1723384.0 (lanl/friendlyNets): Lysine biosynthesis
Organism: Fenollaria timonensis
3 reactions and 2 genes.
The model file names no subsystems; reactions are grouped by the subsystem or pathway that their identifiers have in BiGG, VMH, KEGG or MetaCyc, so a group may be only a fragment of its pathway.

- meso-2,6-Diaminopimelate + UDP-N-acetylmuramoyl-L-alanyl-D-glutamate + ATP => ADP + Phosphate + H+ + UDP-N-acetylmuramoyl-L-alanyl-D-gamma-glutamyl-meso-2-6-diaminopimelate in the cytosol. UDP-N-acetylmuramoyl-L-alanyl-D-glutamate:(L)-meso-2,6-diaminoheptanedioate gamma-ligase (ADP-forming) (EC 6.3.2.13), encoded by WP_058260005.1.
- ATP + Ala-Ala + UDP-N-acetylmuramoyl-L-alanyl-D-gamma-glutamyl-meso-2-6-diaminopimelate => ADP + Phosphate + H+ + UDP-N-acetylmuramoyl-L-alanyl-D-glutamyl-6-carboxy-L-lysyl-D-alanyl- D-alanine in the cytosol. UDP-N-acetylmuramoyl-L-alanyl-D-glutamyl-meso-2,6-diaminoheptanedioate:D-alanyl-D-alanine ligase(ADP-forming) (EC 6.3.2.10, 6.3.2.15), encoded by WP_058260155.1.
- L-2-Amino-6-oxopimelate => tetrahydrodipicolinate + H2O + H+ in the cytosol. rxn03012 (EC 3.5.99.-), no gene assigned.

Genes: WP_058260005.1, WP_058260155.1